One subsystem of Lactobacillus salivarius strain CCuG44481 (Tjmoutinho/Lactobacillus), a genome-scale metabolic model of Ligilactobacillus salivarius: 8 reactions and 7 genes.
The model file names no subsystems; reactions are grouped by the subsystem or pathway that their identifiers have in BiGG, VMH, KEGG or MetaCyc, so a group may be only a fragment of its pathway.

1. Nicotinamide amidohydrolase, EC 3.5.1.19, 3.5.1.4
   H2O + Nicotinamide -> NH3 + Niacin  (cytosol)
   Genes: 1624__SBML_DOT@SBML_DOT__peg_._1215

2. Nicotinate D-ribonucleotide:diphosphate phosphoribosyltransferase, EC 2.4.2.11
   PPi + Nicotinate ribonucleotide <-> PRPP + Niacin  (cytosol)
   Genes: 1624__SBML_DOT@SBML_DOT__peg_._947

3. Nicotinate-nucleotide:pyrophosphate phosphoribosyltransferase (carboxylating), EC 2.4.2.19
   H+ + PRPP + Quinolinate -> CO2 + PPi + Nicotinate ribonucleotide  (cytosol)
   Genes: 1624__SBML_DOT@SBML_DOT__peg_._996

4. ATP:nicotinamide-nucleotide adenylyltransferase, EC 2.7.7.1, 2.7.7.18
   ATP + Nicotinate ribonucleotide <-> PPi + Deamido-NAD  (cytosol)
   Genes: 1624__SBML_DOT@SBML_DOT__peg_._200 or 1624__SBML_DOT@SBML_DOT__peg_._200

5. deamido-NAD+:ammonia ligase (AMP-forming), EC 6.3.1.5, 6.3.5.1
   ATP + NH3 + Deamido-NAD -> NAD + PPi + AMP + 2 H+  (cytosol)
   Genes: 1624__SBML_DOT@SBML_DOT__peg_._946

6. ATP:N-ribosylnicotinamide 5'-phosphotransferase, EC 2.7.1.22
   ATP + N-Ribosylnicotinamide <-> ADP + H+ + Nicotinamide ribonucleotide  (cytosol)
   Genes: 1624__SBML_DOT@SBML_DOT__peg_._333

7. ATP:nicotinamide-nucleotide adenylyltransferase, EC 2.7.7.1, 2.7.7.18
   ATP + Nicotinamide ribonucleotide <-> NAD + PPi  (cytosol)
   Genes: 1624__SBML_DOT@SBML_DOT__peg_._200

8. ATP:NAD+ 2'-phosphotransferase, EC 2.7.1.23
   ATP + NAD <-> NADP + ADP + H+  (cytosol)
   Genes: 1624__SBML_DOT@SBML_DOT__peg_._991

Genes: 1624__SBML_DOT@SBML_DOT__peg_._996, 1624__SBML_DOT@SBML_DOT__peg_._1215, 1624__SBML_DOT@SBML_DOT__peg_._200, 1624__SBML_DOT@SBML_DOT__peg_._947, 1624__SBML_DOT@SBML_DOT__peg_._333, 1624__SBML_DOT@SBML_DOT__peg_._991, 1624__SBML_DOT@SBML_DOT__peg_._946

Subsystem: Nicotinate and nicotinamide metabolism